lane121s003976_shovill (franciscozorrilla/soil_auxo): Threonine and Lysine Metabolism
Organism: an organism or community that the file does not name
12 reactions and 15 genes.
The model file names no subsystems; reactions are grouped by the subsystem or pathway that their identifiers have in BiGG, VMH, KEGG or MetaCyc, so a group may be only a fragment of its pathway.

1. Aminopropanol dehydrogenase reversible, EC 1.1.1.75, 2.3.1.37
   Aminoacetone + H+ + Nicotinamide adenine dinucleotide - reduced ⇌ 1-Aminopropan-2-ol + Nicotinamide adenine dinucleotide  (cytosol)
   Genes: contig00065_11
   Rhea 16517, 16518; KEGG R03759; MetaNetX MNXR95894

2. Aspartate kinase, EC 2.7.2.4
   L-Aspartate + ATP ⇌ 4-Phospho-L-aspartate + ADP  (cytosol)
   Genes: contig00001_281 or contig00041_25
   Rhea 23776, 23777; KEGG R00480; MetaNetX MNXR96085

3. Aspartate-semialdehyde dehydrogenase, EC 1.2.1.11
   L-Aspartate 4-semialdehyde + Nicotinamide adenine dinucleotide phosphate + Phosphate ⇌ 4-Phospho-L-aspartate + H+ + Nicotinamide adenine dinucleotide phosphate - reduced  (cytosol)
   Genes: contig00001_280
   Rhea 24284, 24285; KEGG R02291; MetaNetX MNXR96039

4. Diaminopimelate epimerase, EC 5.1.1.7
   LL-2,6-Diaminoheptanedioate ⇌ Meso-2,6-Diaminoheptanedioate  (cytosol)
   Genes: contig00030_10
   Rhea 15393, 15394; KEGG R02735; MetaNetX MNXR97143

5. Diaminopimelate decarboxylase, EC 4.1.1.20
   Meso-2,6-Diaminoheptanedioate + H+ → CO2 + L-Lysine  (cytosol)
   Genes: contig00005_131 or contig00045_32
   Rhea 15101, 15102; KEGG R00451; MetaNetX MNXR97141

6. Lysine decarboxylase, EC 4.1.1.18
   H+ + L-Lysine → 1,5-Diaminopentane + CO2  (cytosol)
   Genes: contig00013_70
   Rhea 22352, 22353; KEGG R00462; MetaNetX MNXR101256

7. Homoserine dehydrogenase (NADPH), EC 1.1.1.3
   L-Homoserine + Nicotinamide adenine dinucleotide phosphate ⇌ L-Aspartate 4-semialdehyde + H+ + Nicotinamide adenine dinucleotide phosphate - reduced  (cytosol)
   Genes: contig00021_70
   Rhea 15761, 15762; KEGG R01775; MetaNetX MNXR100734

8. Dihydrodipicolinate synthase
   L-Aspartate 4-semialdehyde + Pyruvate → 2,3-Dihydrodipicolinate + 2 H2O + H+  (cytosol)
   Genes: contig00001_282
   Rhea 14845, 14846; MetaNetX MNXR125801

9. Dihydrodipicolinate reductase (NADPH), EC 1.3.1.26
   2,3-Dihydrodipicolinate + H+ + Nicotinamide adenine dinucleotide phosphate - reduced → Nicotinamide adenine dinucleotide phosphate + 2,3,4,5-Tetrahydrodipicolinate  (cytosol)
   Genes: contig00005_56
   MetaNetX MNXR134418

10. Homoserine kinase, EC 2.7.1.39
   ATP + L-Homoserine → ADP + H+ + O-Phospho-L-homoserine  (cytosol)
   Genes: contig00021_71
   Rhea 13985, 13986; KEGG R01771; MetaNetX MNXR100737

11. Threonine synthase, EC 4.2.3.1
   H2O + O-Phospho-L-homoserine → Phosphate + L-Threonine  (cytosol)
   Genes: contig00002_232 or contig00026_5
   Rhea 10840, 10841; KEGG R01466; MetaNetX MNXR104846

12. Threonine aldolase, EC 4.1.2.48, 4.1.2.5
   L-Threonine → Acetaldehyde + Glycine  (cytosol)
   Genes: contig00032_24
   Rhea 19625, 19626; KEGG R00751; MetaNetX MNXR104833